One subsystem of CC (cumbof/muODE), a genome-scale metabolic model of an organism or community that the file does not name: 81 reactions and 8 genes.

reaction | equation | compartment | EC | gene rule | PMID
Dodecanoyl-[acyl-carrier protein]:malonyl-CoA C-acyltransferase(decarboxylating, oxoacyl- and enoyl-reducing) | H+ + NADH + (2E)-Dodecenoyl-[acp] -> NAD + Dodecanoyl-ACP | cytosol | 1.3.1.9 | CP102277_1_603 | -
dodecanoyl-[acyl-carrier-protein]:malonyl-[acyl-carrier-protein] C-acyltransferase (decarboxylating) | H+ + Dodecanoyl-ACP + Malonyl-acyl-carrierprotein- -> CO2 + 3-oxotetradecanoyl-acp + ACP | cytosol | 2.3.1.179, 2.3.1.41 | CP102277_1_601 or CP102277_1_605 or CP102277_1_606 | -
(3R)-3-Hydroxytetradecanoyl-[acyl-carrier-protein]:NADP+ oxidoreductase | NADP + HMA <-> H+ + NADPH + 3-oxotetradecanoyl-acp | cytosol | 1.1.1.100 | CP102277_1_605 | -
Dodecanoyl-[acyl-carrier-protein] hydrolase | H2O + Dodecanoyl-ACP -> H+ + ACP + ddca | cytosol | 3.1.2.21 | CP102277_1_1682 or CP102277_1_1992 or CP102277_1_2006 or CP102277_1_2355 | -
(3R)-3-Hydroxybutanoyl-[acyl-carrier-protein] hydro-lyase | (R)-3-Hydroxybutanoyl-[acyl-carrier protein] -> H2O + But-2-enoyl-[acyl-carrier protein] | cytosol | 4.2.1.59 | - | -
Butyryl-[acyl-carrier protein]:malonyl-CoA C-acyltransferase(decarboxylating, oxoacyl- and enoyl-reducing) | H+ + NADH + But-2-enoyl-[acyl-carrier protein] -> NAD + Butyryl-ACP | cytosol | 1.3.1.9 | CP102277_1_603 | -
butyryl-[acyl-carrier protein]:malonyl-[acyl-carrier-protein] C-acyltransferase (decarboxylating) | H+ + Butyryl-ACP + Malonyl-acyl-carrierprotein- -> CO2 + 3-Oxohexanoyl-[acp] + ACP | cytosol | 2.3.1.179, 2.3.1.41 | CP102277_1_601 or CP102277_1_605 or CP102277_1_606 | -
(3R)-3-Hydroxyhexanoyl-[acyl-carrier-protein]:NADP+ oxidoreductase | NADP + D-3-Hydroxyhexanoyl-[acp] <-> H+ + NADPH + 3-Oxohexanoyl-[acp] | cytosol | 1.1.1.100 | CP102277_1_605 | -
3-hydroxyacyl-[acyl-carrier-protein] dehydratase (n-C4:0) | (R)-3-Hydroxyacyl-[acyl-carrier protein] <-> H2O + But-2-enoyl-[acyl-carrier protein] | cytosol | 4.2.1.59 | - | -
(3R)-3-Hydroxybutanoyl-[acyl-carrier-protein] hydro-lyase | D-3-Hydroxyhexanoyl-[acp] <-> H2O + (2E)-Hexenoyl-[acp] | cytosol | 2.3.1.85, 2.3.1.86 | CP102277_1_605 | -
Hexanoyl-[acyl-carrier protein]:malonyl-CoA C-acyltransferase(decarboxylating, oxoacyl- and enoyl-reducing) | H+ + NADH + (2E)-Hexenoyl-[acp] -> NAD + Hexanoyl-ACP | cytosol | 1.3.1.9 | CP102277_1_603 | -
hexanoyl-[acyl-carrier protein]:malonyl-[acyl-carrier-protein] C-acyltransferase (decarboxylating) | H+ + Hexanoyl-ACP + Malonyl-acyl-carrierprotein- -> CO2 + 3-oxooctanoyl-acp + ACP | cytosol | 2.3.1.179, 2.3.1.41 | CP102277_1_601 or CP102277_1_605 or CP102277_1_606 | -
(3R)-3-Hydroxyoctanoyl-[acyl-carrier-protein]:NADP+ oxidoreductase | NADP + (R)-3-Hydroxyoctanoyl-[acyl-carrier protein] <-> H+ + NADPH + 3-oxooctanoyl-acp | cytosol | 1.1.1.100 | CP102277_1_605 | -
(3R)-3-Hydroxypalmitoyl-[acyl-carrier-protein] hydro-lyase | R-3-hydroxypalmitoyl-acyl-carrierprotein- <-> H2O + (2E)-Hexadecenoyl-[acp] | cytosol | 2.3.1.85, 2.3.1.86 | CP102277_1_605 | -
Hexadecanoyl-[acyl-carrier protein]:malonyl-CoA C-acyltransferase(decarboxylating, oxoacyl- and enoyl-reducing) | H+ + NADH + (2E)-Hexadecenoyl-[acp] -> NAD + hexadecanoyl-acp | cytosol | 1.3.1.9 | CP102277_1_603 | -
trans hexadecenoyl-[acp] reductase | H+ + NADH + (2E)-Hexadecenoyl-[acp] -> NAD + Palmitoyl-ACP | cytosol | 1.3.1.9 | CP102277_1_603 | -
3-oxoacyl-[acyl-carrier-protein] synthase (n-C18:0) | H+ + Malonyl-acyl-carrierprotein- + Palmitoyl-ACP -> CO2 + ACP + 3-Oxooctadecanoyl-[acyl-carrier protein] | cytosol | 2.3.1.179, 2.3.1.41 | CP102277_1_606 | -
3-oxoacyl-[acyl-carrier-protein] reductase (n-C18:0) | H+ + NADPH + 3-Oxooctadecanoyl-[acyl-carrier protein] <-> NADP + R-3-Hydroxyoctadecanoyl-acyl-carrierprotein- | cytosol | 1.1.1.100 | CP102277_1_605 | -
3-hydroxyacyl-[acyl-carrier-protein] dehydratase (n-C18:0) | R-3-Hydroxyoctadecanoyl-acyl-carrierprotein- -> H2O + trans-octadec-2-enoyl-[acyl-carrier protein] | cytosol | 4.2.1.59 | - | -
(3R)-3-Hydroxybutanoyl-[acyl-carrier-protein] hydro-lyase | (R)-3-Hydroxyoctanoyl-[acyl-carrier protein] -> H2O + (2E)-Octenoyl-[acp] | cytosol | 2.3.1.85, 2.3.1.86 | CP102277_1_605 | -
Octanoyl-[acyl-carrier protein]:malonyl-CoA C-acyltransferase(decarboxylating, oxoacyl- and enoyl-reducing) | H+ + NADH + (2E)-Octenoyl-[acp] -> NAD + Octanoyl-ACP | cytosol | 1.3.1.9 | CP102277_1_603 | -
Octanoyl-[acyl-carrier protein]:malonyl-[acyl-carrier-protein] C-acyltransferase (decarboxylating) | H+ + Octanoyl-ACP + Malonyl-acyl-carrierprotein- -> CO2 + 3-oxodecanoyl-acp + ACP | cytosol | 2.3.1.179, 2.3.1.41 | CP102277_1_601 or CP102277_1_605 or CP102277_1_606 | -
(3R)-3-Hydroxydecanoyl-[acyl-carrier-protein]:NADP+ oxidoreductase | H+ + NADPH + 3-oxodecanoyl-acp -> NADP + (R)-3-Hydroxydecanoyl-[acyl-carrier protein] | cytosol | 1.1.1.100 | CP102277_1_605 | -
(3R)-3-Hydroxybutanoyl-[acyl-carrier-protein] hydro-lyase | (R)-3-Hydroxydecanoyl-[acyl-carrier protein] <-> H2O + (2E)-Decenoyl-[acp] | cytosol | 2.3.1.85, 2.3.1.86 | CP102277_1_605 | -
Decanoyl-[acyl-carrier protein]:malonyl-CoA C-acyltransferase(decarboxylating, oxoacyl- and enoyl-reducing) | H+ + NADH + (2E)-Decenoyl-[acp] -> NAD + Decanoyl-ACP | cytosol | 1.3.1.9 | CP102277_1_603 | -
Decanoyl-[acyl-carrier protein]:malonyl-[acyl-carrier-protein] C-acyltransferase (decarboxylating) | H+ + Decanoyl-ACP + Malonyl-acyl-carrierprotein- -> CO2 + 3-oxododecanoyl-acp + ACP | cytosol | 2.3.1.179, 2.3.1.41 | CP102277_1_601 or CP102277_1_605 or CP102277_1_606 | -
(3R)-3-Hydroxydodecanoyl-[acyl-carrier-protein]:NADP+ oxidoreductase | NADP + D-3-Hydroxydodecanoyl-[acp] <-> H+ + NADPH + 3-oxododecanoyl-acp | cytosol | 1.1.1.100 | CP102277_1_605 | -
fatty-acyl-ACP hydrolase | H2O + Decanoyl-ACP -> H+ + ACP + Decanoate | cytosol | 3.1.2.14 | - | -
fatty-acyl-ACP hydrolase | H2O + Octanoyl-ACP -> H+ + ACP + octanoate | cytosol | 3.1.2.14 | - | -
(3R)-3-Hydroxypalmitoyl-[acyl-carrier-protein] hydro-lyase | HMA <-> H2O + (2E)-Tetradecenoyl-[acp] | cytosol | 2.3.1.85, 2.3.1.86 | CP102277_1_605 | -
Tetradecanoyl-[acyl-carrier protein]:malonyl-CoA C-acyltransferase(decarboxylating, oxoacyl- and enoyl-reducing) | H+ + NADH + (2E)-Tetradecenoyl-[acp] -> NAD + Myristoyl-ACP | cytosol | 1.3.1.9 | CP102277_1_603 | -
Tetradecanoyl-[acyl-carrier protein]:malonyl-[acyl-carrier-protein] C-acyltransferase (decarboxylating) | H+ + Myristoyl-ACP + Malonyl-acyl-carrierprotein- -> CO2 + 3-oxohexadecanoyl-acp + ACP | cytosol | 2.3.1.179, 2.3.1.41 | CP102277_1_601 or CP102277_1_605 or CP102277_1_606 | -
(3R)-3-Hydroxypalmitoyl-[acyl-carrier-protein]:NADP+ oxidoreductase | NADP + R-3-hydroxypalmitoyl-acyl-carrierprotein- <-> H+ + NADPH + 3-oxohexadecanoyl-acp | cytosol | 1.1.1.100 | CP102277_1_605 | -
fatty-acyl-ACP hydrolase | H2O + Myristoyl-ACP -> H+ + ACP + Myristic acid | cytosol | 3.1.2.14 | - | -
(3R)-3-Hydroxybutanoyl-[acyl-carrier protein]:NADP+ oxidoreductase | NADP + (R)-3-Hydroxybutanoyl-[acyl-carrier protein] <-> H+ + NADPH + Acetoacetyl-ACP | cytosol | 1.1.1.100 | CP102277_1_605 | -
Acyl-[acyl-carrier-protein]:malonyl-[acyl-carrier-protein] C-acyltransferase (decarboxylating) | H+ + Malonyl-acyl-carrierprotein- + Acetyl-ACP -> CO2 + Acetoacetyl-ACP + ACP | cytosol | 2.3.1.179, 2.3.1.41 | CP102277_1_601 or CP102277_1_605 or CP102277_1_606 | -
4-methyl-3-oxo-hexanoyl-ACP:NADP+ oxidoreductase | H+ + NADPH + 4-methyl-3-oxo-hexanoyl-ACP <-> NADP + 4-methyl-3-hydroxy-hexanoyl-ACP | cytosol | 1.1.1.100 | CP102277_1_605 | -
6-methyl-3-oxo-octanoyl-ACP:NADP+ oxidoreductase | H+ + NADPH + 6-methyl-3-oxo-octanoyl-ACP <-> NADP + 6-methyl-3-hydroxy-octanoyl-ACP | cytosol | 1.1.1.100 | CP102277_1_605 | -
8-methyl-3-oxo-decanoyl-ACP:NADP+ oxidoreductase | H+ + NADPH + 8-methyl-3-oxo-decanoyl-ACP <-> NADP + 8-methyl-3-hydroxy-decanoyl-ACP | cytosol | 1.1.1.100 | CP102277_1_605 | -
10-methyl-3-oxo-dodecanoyl-ACP:NADP+ oxidoreductase | H+ + NADPH + 10-methyl-3-oxo-dodecanoyl-ACP <-> NADP + 10-methyl-3-hydroxy-dodecanoyl-ACP | cytosol | 1.1.1.100 | CP102277_1_605 | -
12-methyl-3-oxo-tetra-decanoyl-ACP:NADP+ oxidoreductase | H+ + NADPH + 12-methyl-3-oxo-tetra-decanoyl-ACP <-> NADP + 12-methyl-3-hydroxy-tetra-decanoyl-ACP | cytosol | 1.1.1.100 | CP102277_1_605 | -
14-methyl-3-oxo-hexa-decanoyl-ACP:NADP+ oxidoreductase | H+ + NADPH + 14-methyl-3-oxo-hexa-decanoyl-ACP <-> NADP + 14-methyl-3-hydroxy-hexa-decanoyl-ACP | cytosol | 1.1.1.100 | CP102277_1_605 | -
5-methyl-3-oxo-hexanoyl-ACP:NADP+ oxidoreductase | H+ + NADPH + 5-methyl-3-oxo-hexanoyl-ACP <-> NADP + 5-methyl-3-hydroxy-hexanoyl-ACP | cytosol | 1.1.1.100 | CP102277_1_605 | -
7-methyl-3-oxo-octanoyl-ACP:NADP+ oxidoreductase | H+ + NADPH + 7-methyl-3-oxo-octanoyl-ACP <-> NADP + 7-methyl-3-hydroxy-octanoyl-ACP | cytosol | 1.1.1.100 | CP102277_1_605 | -
9-methyl-3-oxo-decanoyl-ACP:NADP+ oxidoreductase | H+ + NADPH + 9-methyl-3-oxo-decanoyl-ACP <-> NADP + 9-methyl-3-hydroxy-decanoyl-ACP | cytosol | 1.1.1.100 | CP102277_1_605 | -
11-methyl-3-oxo-dodecanoyl-ACP:NADP+ oxidoreductase | H+ + NADPH + 11-methyl-3-oxo-dodecanoyl-ACP <-> NADP + 11-methyl-3-hydroxy-dodecanoyl-ACP | cytosol | 1.1.1.100 | CP102277_1_605 | -
13-methyl-3-oxo-tetra-decanoyl-ACP:NADP+ oxidoreductase | H+ + NADPH + 13-methyl-3-oxo-tetra-decanoyl-ACP <-> NADP + 13-methyl-3-hydroxy-tetra-decanoyl-ACP | cytosol | 1.1.1.100 | CP102277_1_605 | -
15-methyl-3-oxo-hexa-decanoyl-ACP:NADP+ oxidoreductase | H+ + NADPH + 15-methyl-3-oxo-hexa-decanoyl-ACP <-> NADP + 15-methyl-3-hydroxy-hexa-decanoyl-ACP | cytosol | 1.1.1.100 | CP102277_1_605 | -
4-methyl-3-oxo-pentanoyl-ACP:NADP+ oxidoreductase | H+ + NADPH + 4-methyl-3-oxo-pentanoyl-ACP <-> NADP + 4-methyl-3-hydroxy-pentanoyl-ACP | cytosol | 1.1.1.100 | CP102277_1_605 | -
6-methyl-3-oxo-heptanoyl-ACP:NADP+ oxidoreductase | H+ + NADPH + 6-methyl-3-oxo-heptanoyl-ACP <-> NADP + 6-methyl-3-hydroxy-heptanoyl-ACP | cytosol | 1.1.1.100 | CP102277_1_605 | -
8-methyl-3-oxo-nonanoyl-ACP:NADP+ oxidoreductase | H+ + NADPH + 8-methyl-3-oxo-nonanoyl-ACP <-> NADP + 8-methyl-3-hydroxy-nonanoyl-ACP | cytosol | 1.1.1.100 | CP102277_1_605 | -
10-methyl-3-oxo-undecanoyl-ACP:NADP+ oxidoreductase | H+ + NADPH + 10-methyl-3-oxo-undecanoyl-ACP <-> NADP + 10-methyl-3-hydroxy-undecanoyl-ACP | cytosol | 1.1.1.100 | CP102277_1_605 | -
12-methyl-3-oxo-tridecanoyl-ACP:NADP+ oxidoreductase | H+ + NADPH + 12-methyl-3-oxo-tridecanoyl-ACP <-> NADP + 12-methyl-3-hydroxy-tridecanoyl-ACP | cytosol | 1.1.1.100 | CP102277_1_605 | -
14-methyl-3-oxo-pentadecanoyl-ACP:NADP+ oxidoreductase | H+ + NADPH + 14-methyl-3-oxo-pentadecanoyl-ACP <-> NADP + 14-methyl-3-hydroxy-pentadecanoyl-ACP | cytosol | 1.1.1.100 | CP102277_1_605 | -
3-Hydroxyoctodecanoyl-ACP:NADP+ oxidoreductase | H+ + NADPH + 3-Oxooctodecanoyl-ACP <-> NADP + 3-Hydroxyoctodecanoyl-ACP | cytosol | 1.1.1.100 | CP102277_1_605 | -
acyl-[acyl-carrier-protein]:NAD+ oxidoreductase | H+ + NADH + trans-2,3-Dehydroacyl-[acyl-carrier protein] -> NAD + Acyl-[acyl-carrier protein] | cytosol | 1.3.1.9 | CP102277_1_603 | -
(3R)-3-Hydroxypalmitoyl-[acyl-carrier protein] hydro-lyase | R-3-hydroxypalmitoyl-acyl-carrierprotein- <-> H2O + 2-Hexadecenoyl-[acyl-carrier protein] | cytosol | 4.2.1.59 | - | -
rxn07579 | H+ + NADH + (2E)-Octadecenoyl-[acp] -> NAD + Stearoyl-[acyl-carrier protein] | cytosol | 1.3.1.9 | CP102277_1_603 | -
RXN-9548 | H2O + Stearoyl-[acyl-carrier protein] -> H+ + ACP + ocdca | cytosol | 3.1.2.14 | - | -
3-oxoacyl-[acyl-carrier-protein] synthase (n-C12:1) | H+ + Malonyl-acyl-carrierprotein- + cis-dec-3-enoyl-[acyl-carrier protein] -> CO2 + ACP + 3-oxo-cis-dodec-5-enoyl-[acyl-carrier protein] | cytosol | 2.3.1.179, 2.3.1.41 | CP102277_1_606 | -
3-oxoacyl-[acyl-carrier-protein] reductase (n-C12:1) | H+ + NADPH + 3-oxo-cis-dodec-5-enoyl-[acyl-carrier protein] <-> NADP + (R)-3-hydroxy-cis-dodec-5-enoyl-[acyl-carrier protein] | cytosol | 1.1.1.100 | CP102277_1_605 | -
3-hydroxyacyl-[acyl-carrier-protein] dehydratase (n-C12:1) | (R)-3-hydroxy-cis-dodec-5-enoyl-[acyl-carrier protein] -> H2O + trans-3-cis-5-dodecenoyl-[acyl-carrier protein] | cytosol | 4.2.1.59 | - | -
enoyl-[acyl-carrier-protein] reductase (NADH) (n-C12:1) | H+ + NADH + trans-3-cis-5-dodecenoyl-[acyl-carrier protein] <-> NAD + cis-dodec-5-enoyl-[acyl-carrier protein] | cytosol | 1.3.1.9 | CP102277_1_603 | -
3-oxoacyl-[acyl-carrier-protein] synthase (n-C14:1) | H+ + Malonyl-acyl-carrierprotein- + cis-dodec-5-enoyl-[acyl-carrier protein] -> CO2 + ACP + 3-oxo-cis-myristol-7-eoyl-[acyl-carrier protein] | cytosol | 2.3.1.179, 2.3.1.41 | CP102277_1_606 | -
3-oxoacyl-[acyl-carrier-protein] reductase (n-C14:1) | H+ + NADPH + 3-oxo-cis-myristol-7-eoyl-[acyl-carrier protein] <-> NADP + (R)-3-hydroxy-cis-myristol-7-eoyl-[acyl-carrier protein] | cytosol | 1.1.1.100 | CP102277_1_605 | -
3-hydroxyacyl-[acyl-carrier-protein] dehydratase (n-C14:1) | (R)-3-hydroxy-cis-myristol-7-eoyl-[acyl-carrier protein] -> H2O + trans-3-cis-7-myristoleoyl-[acyl-carrier protein] | cytosol | 4.2.1.59 | - | -
enoyl-[acyl-carrier-protein] reductase (NADH) (n-C14:1) | H+ + NADH + trans-3-cis-7-myristoleoyl-[acyl-carrier protein] <-> NAD + Tetradecenoyl-ACP | cytosol | 1.3.1.9 | CP102277_1_603 | -
3-oxoacyl-[acyl-carrier-protein] synthase (n-C16:1) | H+ + Malonyl-acyl-carrierprotein- + Tetradecenoyl-ACP -> CO2 + ACP + 3-oxo-cis-palm-9-eoyl-[acyl-carrier protein] | cytosol | 2.3.1.179, 2.3.1.41 | CP102277_1_606 | -
3-oxoacyl-[acyl-carrier-protein] reductase (n-C16:1) | H+ + NADPH + 3-oxo-cis-palm-9-eoyl-[acyl-carrier protein] <-> NADP + (R)-3-hydroxy-cis-palm-9-eoyl-[acyl-carrier protein] | cytosol | 1.1.1.100 | CP102277_1_605 | -
3-hydroxyacyl-[acyl-carrier-protein] dehydratase (n-C16:1) | (R)-3-hydroxy-cis-palm-9-eoyl-[acyl-carrier protein] -> H2O + trans-3-cis-9-palmitoleoyl-[acyl-carrier protein] | cytosol | 4.2.1.59 | - | -
enoyl-[acyl-carrier-protein] reductase (NADH) (n-C16:1) | H+ + NADH + trans-3-cis-9-palmitoleoyl-[acyl-carrier protein] <-> NAD + Hexadecenoyl-ACP | cytosol | 1.3.1.9 | CP102277_1_603 | -
3-oxoacyl-[acyl-carrier-protein] synthase (n-C18:1) | H+ + Malonyl-acyl-carrierprotein- + Hexadecenoyl-ACP -> CO2 + ACP + 3-oxo-cis-vacc-11-enoyl-[acyl-carrier protein] | cytosol | 2.3.1.179, 2.3.1.41 | CP102277_1_606 | -
3-oxoacyl-[acyl-carrier-protein] reductase (n-C18:1) | H+ + NADPH + 3-oxo-cis-vacc-11-enoyl-[acyl-carrier protein] <-> NADP + (R)-3-hydroxy-cis-vacc-11-enoyl-[acyl-carrier protein] | cytosol | 1.1.1.100 | CP102277_1_605 | -
3-hydroxyacyl-[acyl-carrier-protein] dehydratase (n-C18:1) | (R)-3-hydroxy-cis-vacc-11-enoyl-[acyl-carrier protein] -> H2O + trans-3-cis-11-vacceoyl-[acyl-carrier protein] | cytosol | 4.2.1.59 | - | -
enoyl-[acyl-carrier-protein] reductase (NADH) (n-C18:1) | H+ + NADH + trans-3-cis-11-vacceoyl-[acyl-carrier protein] <-> NAD + Octadecenoyl-ACP | cytosol | 1.3.1.9 | CP102277_1_603 | -
fatty-acyl-ACP hydrolase | H2O + Octadecanoyl-ACP -> H+ + ACP + ocdca | cytosol | 3.1.2.14 | - | -
b-ketoacyl synthetase (Iso-C14:0) | 12 H+ + 8 NADPH + 4 Malonyl-acyl-carrierprotein- + Iso-C6:0 ACP -> 4 H2O + 4 CO2 + 8 NADP + 4 ACP + Iso-C14:0 ACP | cytosol | 2.3.1.179, 2.3.1.41 | CP102277_1_606 | -
b-ketoacyl synthetase (Iso-C15:0) | 12 H+ + 8 NADPH + 4 Malonyl-acyl-carrierprotein- + Iso-C7:0 ACP -> 4 H2O + 4 CO2 + 8 NADP + 4 ACP + iso-C15:0 ACP | cytosol | 2.3.1.179, 2.3.1.41 | CP102277_1_606 | -
b-ketoacyl synthetase (C15:0) | 15 H+ + 10 NADPH + 5 Malonyl-acyl-carrierprotein- + Fatty Acid (n-C5:0 ACP) -> 5 H2O + 5 CO2 + 10 NADP + 5 ACP + pentadecanoyl-ACP (n-C15:0ACP) | cytosol | 2.3.1.179, 2.3.1.41 | CP102277_1_606 | -
b-ketoacyl synthetase (Iso-C16:0) | 15 H+ + 10 NADPH + 5 Malonyl-acyl-carrierprotein- + Iso-C6:0 ACP -> 5 H2O + 5 CO2 + 10 NADP + 5 ACP + Iso-C16:0 ACP | cytosol | 2.3.1.179, 2.3.1.41 | CP102277_1_606 | -
b-ketoacyl synthetase (C17:0) | 18 H+ + 12 NADPH + 6 Malonyl-acyl-carrierprotein- + Fatty Acid (n-C5:0 ACP) -> 6 H2O + 6 CO2 + 12 NADP + 6 ACP + heptadecanoyl-ACP (n-C17:0ACP) | cytosol | 2.3.1.179, 2.3.1.41 | CP102277_1_606 | -

Subsystem: palmitoleate biosynthesis I (from (5Z)-dodec-5-enoate)